Degradation of aromatic compounds - Corynebacterium callunae
KEGG pathway ccn01220
Organism: Corynebacterium callunae (Prokaryotes > Bacteria > Actinomycetota > Corynebacterium)
Genes are placed on KEGG's reference pathway by orthology. The organism may not use every step.
Class: Pathway map

Benzoate degradation, benzoate => catechol / methylbenzoate => methylcatechol (module M00551, complete in this genome)
1. Benzoate => (1R,6S)-1,6-Dihydroxycyclohexa-2,4-diene-1-carboxylate. Benzoate + NADH + H+ + Oxygen <=> (1R,6S)-1,6-Dihydroxycyclohexa-2,4-diene-1-carboxylate + NAD+ (R05621, EC 1.14.12.10). Catalysed by benzoate/toluate 1,2-dioxygenase subunit alpha: H924_10120; benzoate/toluate 1,2-dioxygenase subunit beta: H924_10125; benzoate/toluate 1,2-dioxygenase reductase component: H924_10130.
2. (1R,6S)-1,6-Dihydroxycyclohexa-2,4-diene-1-carboxylate => Catechol. (1R,6S)-1,6-Dihydroxycyclohexa-2,4-diene-1-carboxylate + NAD+ <=> Catechol + NADH + CO2 + H+ (R00813, EC 1.3.1.25). Catalysed by dihydroxycyclohexadiene carboxylate dehydrogenase: benD (H924_10135).
3. New starting compound: Toluate => cis-1,2-Dihydroxy-4-methylcyclohexa-3,5-diene-1-carboxylate. Toluate + Oxygen + NADH + H+ <=> cis-1,2-Dihydroxy-4-methylcyclohexa-3,5-diene-1-carboxylate + NAD+ (R05290, EC 1.14.12.-). Catalysed by benzoate/toluate 1,2-dioxygenase subunit alpha: H924_10120; benzoate/toluate 1,2-dioxygenase subunit beta: H924_10125; benzoate/toluate 1,2-dioxygenase reductase component: H924_10130.
4. cis-1,2-Dihydroxy-4-methylcyclohexa-3,5-diene-1-carboxylate => 4-Methylcatechol. cis-1,2-Dihydroxy-4-methylcyclohexa-3,5-diene-1-carboxylate + NAD+ <=> 4-Methylcatechol + CO2 + NADH + H+ (R05292, EC 1.3.1.67). Catalysed by dihydroxycyclohexadiene carboxylate dehydrogenase: benD.
5. New starting compound: o-Toluate => 1,2-Dihydroxy-6-methylcyclohexa-3,5-dienecarboxylate. o-Toluate + Oxygen + NADH + H+ <=> 1,2-Dihydroxy-6-methylcyclohexa-3,5-dienecarboxylate + NAD+ (R05428, EC 1.14.12.-). Catalysed by benzoate/toluate 1,2-dioxygenase subunit alpha: H924_10120; benzoate/toluate 1,2-dioxygenase subunit beta: H924_10125; benzoate/toluate 1,2-dioxygenase reductase component: H924_10130.
6. 1,2-Dihydroxy-6-methylcyclohexa-3,5-dienecarboxylate => 2,3-Dihydroxytoluene. 1,2-Dihydroxy-6-methylcyclohexa-3,5-dienecarboxylate + NAD+ <=> 2,3-Dihydroxytoluene + NADH + CO2 + H+ (R05314, EC 1.3.1.68). Catalysed by dihydroxycyclohexadiene carboxylate dehydrogenase: benD.
7. New starting compound: m-Methylbenzoate => 1,6-Dihydroxy-5-methylcyclohexa-2,4-dienecarboxylate. m-Methylbenzoate + NADH + Oxygen + H+ <=> 1,6-Dihydroxy-5-methylcyclohexa-2,4-dienecarboxylate + NAD+ (R05665, EC 1.14.12.-). Catalysed by benzoate/toluate 1,2-dioxygenase subunit alpha: H924_10120; benzoate/toluate 1,2-dioxygenase subunit beta: H924_10125; benzoate/toluate 1,2-dioxygenase reductase component: H924_10130.
8. 1,6-Dihydroxy-5-methylcyclohexa-2,4-dienecarboxylate => 2,3-Dihydroxytoluene. 1,6-Dihydroxy-5-methylcyclohexa-2,4-dienecarboxylate + NAD+ <=> 2,3-Dihydroxytoluene + CO2 + NADH + H+ (R05309, EC 1.3.1.-). Catalysed by dihydroxycyclohexadiene carboxylate dehydrogenase: benD.

Catechol ortho-cleavage, catechol => 3-oxoadipate (module M00568, complete in this genome)
1. Catechol => cis,cis-Muconate. Catechol + Oxygen <=> cis,cis-Muconate (R00817, EC 1.13.11.1). Catalysed by catechol 1,2-dioxygenase: H924_10115.
2. cis,cis-Muconate <=> (S)-5-Oxo-2,5-dihydrofuran-2-acetate (R06989, EC 5.5.1.1). Catalysed by muconate cycloisomerase: H924_10110.
3. (S)-5-Oxo-2,5-dihydrofuran-2-acetate <=> 2-Oxo-2,3-dihydrofuran-5-acetate (R06990, EC 5.3.3.4). Catalysed by muconolactone D-isomerase: H924_10105.
4. 2-Oxo-2,3-dihydrofuran-5-acetate => 3-Oxoadipate. 2-Oxo-2,3-dihydrofuran-5-acetate + H2O <=> 3-Oxoadipate (R02991, EC 3.1.1.24). Catalysed by 3-oxoadipate enol-lactonase: H924_10070.

Further reactions
Catechol => 2-Hydroxymuconate semialdehyde. Catechol + Oxygen <=> 2-Hydroxymuconate semialdehyde (R00816, EC 1.13.11.2). Catalysed by catechol 2,3-dioxygenase: H924_08775.
4-Methylcatechol => 2-Hydroxy-5-methyl-cis,cis-muconic semialdehyde. 4-Methylcatechol + Oxygen <=> 2-Hydroxy-5-methyl-cis,cis-muconic semialdehyde (R05295, EC 1.13.11.2). Catalysed by catechol 2,3-dioxygenase: H924_08775.
4-Methylcatechol => 3-Methyl-cis,cis-hexadienedioate. 4-Methylcatechol + Oxygen <=> 3-Methyl-cis,cis-hexadienedioate (R05299, EC 1.13.11.1). Catalysed by catechol 1,2-dioxygenase: H924_10115.
3-Methyl-cis,cis-hexadienedioate <=> 3-Methylmuconolactone (R09229, EC 5.5.1.1). Catalysed by muconate cycloisomerase: H924_10110.
Toluate => cis-1,2-Dihydroxy-4-methylcyclohexa-3,5-diene-1-carboxylate. Toluate + Oxygen + NADPH + H+ <=> cis-1,2-Dihydroxy-4-methylcyclohexa-3,5-diene-1-carboxylate + NADP+ (R05291, EC 1.14.12.-). Catalysed by benzoate/toluate 1,2-dioxygenase subunit alpha: H924_10120; benzoate/toluate 1,2-dioxygenase subunit beta: H924_10125; benzoate/toluate 1,2-dioxygenase reductase component: H924_10130.
cis-1,2-Dihydroxy-4-methylcyclohexa-3,5-diene-1-carboxylate => 4-Methylcatechol. cis-1,2-Dihydroxy-4-methylcyclohexa-3,5-diene-1-carboxylate + NADP+ <=> 4-Methylcatechol + CO2 + NADPH + H+ (R05293, EC 1.3.1.67). Catalysed by dihydroxycyclohexadiene carboxylate dehydrogenase: benD.
3,4-Dihydroxybenzoate => 3-Carboxy-cis,cis-muconate. 3,4-Dihydroxybenzoate + Oxygen <=> 3-Carboxy-cis,cis-muconate (R01631, EC 1.13.11.3). Catalysed by protocatechuate 3,4-dioxygenase, alpha subunit: H924_10090; protocatechuate 3,4-dioxygenase, beta subunit: H924_10095.
3-Carboxy-cis,cis-muconate => 2-Carboxy-2,5-dihydro-5-oxofuran-2-acetate. 2-Carboxy-2,5-dihydro-5-oxofuran-2-acetate <=> 3-Carboxy-cis,cis-muconate (R03307, EC 5.5.1.2). Catalysed by 3-carboxy-cis,cis-muconate cycloisomerase: H924_10085.
2-Carboxy-2,5-dihydro-5-oxofuran-2-acetate => 2-Oxo-2,3-dihydrofuran-5-acetate. 2-Carboxy-2,5-dihydro-5-oxofuran-2-acetate <=> 2-Oxo-2,3-dihydrofuran-5-acetate + CO2 (R03470, EC 4.1.1.44). Catalysed by 4-carboxymuconolactone decarboxylase: H924_10080.
4-Hydroxybenzoate => 3,4-Dihydroxybenzoate. 4-Hydroxybenzoate + Oxygen + NADPH + H+ <=> 3,4-Dihydroxybenzoate + NADP+ + H2O (R01298, EC 1.14.13.2). Catalysed by p-hydroxybenzoate 3-monooxygenase: H924_05070.
Benzoate => (1R,6S)-1,6-Dihydroxycyclohexa-2,4-diene-1-carboxylate. Benzoate + NADPH + H+ + Oxygen <=> (1R,6S)-1,6-Dihydroxycyclohexa-2,4-diene-1-carboxylate + NADP+ (R05622, EC 1.14.12.10). Catalysed by benzoate/toluate 1,2-dioxygenase subunit alpha: H924_10120; benzoate/toluate 1,2-dioxygenase subunit beta: H924_10125; benzoate/toluate 1,2-dioxygenase reductase component: H924_10130.
2,3-Dihydroxytoluene => 2-Hydroxy-6-keto-2,4-heptadienoate. 2,3-Dihydroxytoluene + Oxygen <=> 2-Hydroxy-6-keto-2,4-heptadienoate (R04089, EC 1.13.11.2). Catalysed by catechol 2,3-dioxygenase: H924_08775.
3-Vinylcatechol => 2-Hydroxy-6-oxoocta-2,4,7-trienoate. 3-Vinylcatechol + Oxygen <=> 2-Hydroxy-6-oxoocta-2,4,7-trienoate (R05404, EC 1.13.11.2). Catalysed by catechol 2,3-dioxygenase: H924_08775.
2-Chloromaleylacetate => 2-Maleylacetate. 2-Chloromaleylacetate + NADH <=> 2-Maleylacetate + NAD+ + Cl- (R05355, EC 1.3.1.32). Catalysed by maleylacetate reductase: H924_05460.
1-Hydroxymethylnaphthalene => 1-Naphthaldehyde. 1-Hydroxymethylnaphthalene + NAD+ <=> 1-Naphthaldehyde + NADH + H+ (R06917, EC 1.1.1.1). Catalysed by alcohol dehydrogenase, propanol-preferring: H924_11795.
(2-Naphthyl)methanol => 2-Naphthaldehyde. (2-Naphthyl)methanol + NAD+ <=> 2-Naphthaldehyde + NADH + H+ (R06927, EC 1.1.1.1). Catalysed by alcohol dehydrogenase, propanol-preferring: H924_11795.
2-Bromomaleylacetate => 2-Maleylacetate. 2-Bromomaleylacetate + NADH + H+ <=> 2-Maleylacetate + NAD+ + Bromide (R07781, EC 1.3.1.32). Catalysed by maleylacetate reductase: H924_05460.
2-Fluorobenzoate => 6-Fluorocyclohexadiene-cis,cis-1,2-diol-1-carboxylate. 2-Fluorobenzoate + NADH + H+ + Oxygen <=> 6-Fluorocyclohexadiene-cis,cis-1,2-diol-1-carboxylate + NAD+ (R08101, EC 1.14.12.10). Catalysed by benzoate/toluate 1,2-dioxygenase subunit alpha: H924_10120; benzoate/toluate 1,2-dioxygenase subunit beta: H924_10125; benzoate/toluate 1,2-dioxygenase reductase component: H924_10130.
3-Fluorobenzoate => 5-Fluorocyclohexadiene-cis,cis-1,2-diol-1-carboxylate. 3-Fluorobenzoate + NADH + H+ + Oxygen <=> 5-Fluorocyclohexadiene-cis,cis-1,2-diol-1-carboxylate + NAD+ (R08109, EC 1.14.12.10). Catalysed by benzoate/toluate 1,2-dioxygenase subunit alpha: H924_10120; benzoate/toluate 1,2-dioxygenase subunit beta: H924_10125; benzoate/toluate 1,2-dioxygenase reductase component: H924_10130.
5-Fluorocyclohexadiene-cis,cis-1,2-diol-1-carboxylate => 4-Fluorocatechol. 5-Fluorocyclohexadiene-cis,cis-1,2-diol-1-carboxylate + NAD+ <=> 4-Fluorocatechol + NADH + CO2 + H+ (R08112, EC 1.3.1.25). Catalysed by dihydroxycyclohexadiene carboxylate dehydrogenase: benD.
4-Fluorobenzoate => 4-Fluorocyclohexadiene-cis,cis-1,2-diol-1-carboxylate. 4-Fluorobenzoate + NADH + H+ + Oxygen <=> 4-Fluorocyclohexadiene-cis,cis-1,2-diol-1-carboxylate + NAD+ (R08110, EC 1.14.12.10). Catalysed by benzoate/toluate 1,2-dioxygenase subunit alpha: H924_10120; benzoate/toluate 1,2-dioxygenase subunit beta: H924_10125; benzoate/toluate 1,2-dioxygenase reductase component: H924_10130.
4-Fluorocyclohexadiene-cis,cis-1,2-diol-1-carboxylate => 4-Fluorocatechol. 4-Fluorocyclohexadiene-cis,cis-1,2-diol-1-carboxylate + NAD+ <=> 4-Fluorocatechol + NADH + CO2 + H+ (R08113, EC 1.3.1.25). Catalysed by dihydroxycyclohexadiene carboxylate dehydrogenase: benD.

Modules complete in this genome
Benzoate degradation, benzoate => catechol / methylbenzoate => methylcatechol (M00551)
Catechol ortho-cleavage, catechol => 3-oxoadipate (M00568)
